One subsystem of Model Exported from COBRA Toolbox (jensenlab/BacterAI), a genome-scale metabolic model of an organism or community that the file does not name: 9 reactions and 9 genes.
The model file names no subsystems; reactions are grouped by the subsystem or pathway that their identifiers have in BiGG, VMH, KEGG or MetaCyc, so a group may be only a fragment of its pathway.

1. L-Asparagine amidohydrolase, EC 3.5.1.1
   H2O + L-Asparagine -> Ammonium + L-Aspartate  (cytosol)
   Genes: SGO_0425

2. L-Citrulline:L-aspartate ligase (AMP-forming), EC 6.3.4.5
   ATP + L-Aspartate + Citrulline -> PPi + AMP + 2 H+ + L-Argininosuccinate  (cytosol)
   Genes: SGO_0175

3. N-(L-Argininosuccinate) arginie-lyase, EC 4.3.2.1
   L-Argininosuccinate <-> L-Arginine + Fumarate  (cytosol)
   Genes: SGO_0176

4. L-Aspartate:2-oxoglutarate aminotransferase, EC 2.6.1.1
   L-Glutamate + Oxaloacetate <-> 2-Oxoglutarate + L-Aspartate  (cytosol)
   Genes: SGO_1297

5. L-Glutamate:NADP+ oxidoreductase (deaminating), EC 1.4.1.4
   NADPH + Ammonium + 2-Oxoglutarate + H+ <-> H2O + NADP + L-Glutamate  (cytosol)
   Genes: SGO_0276

6. L-Glutamate:ammonia ligase (ADP-forming), EC 6.3.1.2
   ATP + Ammonium + L-Glutamate -> ADP + Phosphate + L-Glutamine + H+  (cytosol)
   Genes: SGO_0215

7. L-Glutamine:D-fructose-6-phosphate aminotransferase (hexose, EC 2.6.1.16
   L-Glutamine + D-fructose-6-phosphate -> L-Glutamate + D-Glucosamine phosphate  (cytosol)
   Genes: SGO_1757

8. L-Alanine:2-oxoglutarate aminotransferase, EC 2.6.1.2
   2-Oxoglutarate + L-Alanine <-> Pyruvate + L-Glutamate  (cytosol)
   Genes: SGO_0429

9. L-Alanine:NAD+ oxidoreductase (deaminating), EC 1.4.1.1
   H2O + NAD + L-Alanine -> NADH + Ammonium + Pyruvate + H+  (cytosol)
   Genes: SGO_0708

Subsystem: Alanine, aspartate and glutamate metabolism